Ubiquinone and other terpenoid-quinone biosynthesis in Sarcina nov ERR1022421
Subsystem of AGORA2 Sarcina nov ERR1022421, a genome-scale metabolic model of Sarcina nov ERR1022421, version 2.01. It holds 13 reactions.

reaction | equation | compartment | EC | gene rule | PMID
CHRPL: Chorismate pyruvate lyase | chorismate => 4-hydroxybenzoate + Pyruvate | cytosol | 4.1.3.40 | - | -
HBZOPT: Hydroxybenzoate octaprenyltransferase | 4-hydroxybenzoate + all-trans-Octaprenyl diphosphate => 3-Octaprenyl-4-hydroxybenzoate + Diphosphate | cytosol | 2.5.1.39 | - | -
OPHBDC: Octaprenyl-hydroxybenzoate decarboxylase | 3-Octaprenyl-4-hydroxybenzoate + proton => 2-Octaprenylphenol + Carbon dioxide | cytosol | 4.1.1.- | - | -
OPHHX3: 2-Octaprenylphenol hydroxylase (anaerobic) | 2-Octaprenylphenol + 2 ATP + 3 Water + Nicotinamide adenine dinucleotide => 2-Octaprenyl-6-hydroxyphenol + 2 ADP + 3 proton + Nicotinamide adenine dinucleotide - reduced + 2 hydrogenphosphate | cytosol | - | - | -
OHPHM: 2-octaprenyl-6-hydroxyphenol methylase | 2-Octaprenyl-6-hydroxyphenol + S-Adenosyl-L-methionine => 2-Octaprenyl-6-methoxyphenol + S-Adenosyl-L-homocysteine + proton | cytosol | 2.1.1.222, 2.1.1.64 | - | -
OMPHHX3: 2-octaprenyl-6-methoxyphenol hydroxylase (anaerobic) | 2-Octaprenyl-6-methoxyphenol + 2 ATP + 3 Water + Nicotinamide adenine dinucleotide => 2-Octaprenyl-6-methoxy-1,4-benzoquinol + 2 ADP + 3 proton + Nicotinamide adenine dinucleotide - reduced + 2 hydrogenphosphate | cytosol | 1.14.13.- | - | -
OMBZLM: 2-Octaprenyl-6-methoxy-benzoquinol methylase | 2-Octaprenyl-6-methoxy-1,4-benzoquinol + S-Adenosyl-L-methionine => 2-Octaprenyl-3-methyl-6-methoxy- 1,4-benzoquinol + S-Adenosyl-L-homocysteine + proton | cytosol | 2.1.1.201 | - | -
OMMBLHX3: 2-Octaprenyl-3-methyl-6-methoxy-1,4-benzoquinol hydroxylase (anaerobic) | 2-Octaprenyl-3-methyl-6-methoxy- 1,4-benzoquinol + 2 ATP + 3 Water + Nicotinamide adenine dinucleotide => 2-Octaprenyl-3-methyl-5-hydroxy-6-methoxy-1,4-benzoquinol + 2 ADP + 3 proton + Nicotinamide adenine dinucleotide - reduced + 2 hydrogenphosphate | cytosol | 1.14.13.- | - | -
DMQMT: 3-Dimethylubiquinonol 3-methyltransferase | 2-Octaprenyl-3-methyl-5-hydroxy-6-methoxy-1,4-benzoquinol + S-Adenosyl-L-methionine => S-Adenosyl-L-homocysteine + proton + Ubiquinol-8 | cytosol | 2.1.1.64 | - | -
AMMQT7rev: S-adenosylmethione:2-demthylmenaquinone methyltransferase (menaquinone 7), reversed | S-Adenosyl-L-homocysteine + proton + Menaquinone 7 => 2-Demethylmenaquinone 7 + S-Adenosyl-L-methionine | cytosol | 2.1.1.163 | - | -
DHNAOT7: 1,4-dihydroxy-2-naphthoate polyprenyltransferase | 2-Demethylmenaquinone 7 + Carbon dioxide + Nicotinamide adenine dinucleotide - reduced + Diphosphate => 1,4-Dihydroxy-2-naphthoate + all-trans-Heptaprenyl diphosphate + Nicotinamide adenine dinucleotide | cytosol | 2.5.1.74 | - | -
DHNAOT4: 1,4-dihydroxy-2-naphthoate octaprenyltransferase | 1,4-Dihydroxy-2-naphthoate + proton + all-trans-Octaprenyl diphosphate => 2-Demethylmenaquinol 8 + Carbon dioxide + Diphosphate | cytosol | 2.5.1.74 | - | -
AMMQLT8: S-adenosylmethione:2-demthylmenaquinole methyltransferase (menaquinone 8) | 2-Demethylmenaquinol 8 + S-Adenosyl-L-methionine => S-Adenosyl-L-homocysteine + proton + Menaquinol 8 | cytosol | 2.1.1.163 | - | -